One subsystem of Achromobacter_insuavis_AXX-A_fna_assembly_RAST_fbamodel_SEED_model (opencobra/COBRA.papers), a genome-scale metabolic model of Achromobacter insuavis: 4 reactions and 16 genes.
The model file names no subsystems; reactions are grouped by the subsystem or pathway that their identifiers have in BiGG, VMH, KEGG or MetaCyc, so a group may be only a fragment of its pathway.

1. glycerol NAD plus 2 oxidoreductase, EC 1.1.1.6
   NAD + Glycerol ⇌ NADH + H+ + Glycerone  (cytosol_0)
   Genes: Achromobacter_insuavis_AXX-A.fna_assembly.RAST.CDS.167

2. ATP:glycerol 3-phosphotransferase, EC 2.7.1.30
   ATP + Glycerol → ADP + H+ + Glycerol-3-phosphate  (cytosol_0)
   Genes: Achromobacter_insuavis_AXX-A.fna_assembly.RAST.CDS.2682

3. Glycerol:NAD+ oxidoreductase, EC 1.1.1.-, 1.1.1.1, 1.1.1.21
   NAD + Glycerol ⇌ NADH + H+ + D-Glyceraldehyde  (cytosol_0)
   Genes: Achromobacter_insuavis_AXX-A.fna_assembly.RAST.CDS.6150 or Achromobacter_insuavis_AXX-A.fna_assembly.RAST.CDS.3108 or Achromobacter_insuavis_AXX-A.fna_assembly.RAST.CDS.1162 or Achromobacter_insuavis_AXX-A.fna_assembly.RAST.CDS.724 or Achromobacter_insuavis_AXX-A.fna_assembly.RAST.CDS.83 or Achromobacter_insuavis_AXX-A.fna_assembly.RAST.CDS.4922 or Achromobacter_insuavis_AXX-A.fna_assembly.RAST.CDS.2068

4. D-Glyceraldehyde:NAD+ oxidoreductase, EC 1.2.1.3
   H2O + NAD + D-Glyceraldehyde → NADH + 2 H+ + Glycerate  (cytosol_0)
   Genes: Achromobacter_insuavis_AXX-A.fna_assembly.RAST.CDS.5140 or Achromobacter_insuavis_AXX-A.fna_assembly.RAST.CDS.2069 or Achromobacter_insuavis_AXX-A.fna_assembly.RAST.CDS.4403 or Achromobacter_insuavis_AXX-A.fna_assembly.RAST.CDS.4119 or Achromobacter_insuavis_AXX-A.fna_assembly.RAST.CDS.1487 or Achromobacter_insuavis_AXX-A.fna_assembly.RAST.CDS.2498 or Achromobacter_insuavis_AXX-A.fna_assembly.RAST.CDS.1246

Genes: Achromobacter_insuavis_AXX-A.fna_assembly.RAST.CDS.167, Achromobacter_insuavis_AXX-A.fna_assembly.RAST.CDS.2682, Achromobacter_insuavis_AXX-A.fna_assembly.RAST.CDS.6150, Achromobacter_insuavis_AXX-A.fna_assembly.RAST.CDS.3108, Achromobacter_insuavis_AXX-A.fna_assembly.RAST.CDS.1162, Achromobacter_insuavis_AXX-A.fna_assembly.RAST.CDS.724, Achromobacter_insuavis_AXX-A.fna_assembly.RAST.CDS.83, Achromobacter_insuavis_AXX-A.fna_assembly.RAST.CDS.4922, Achromobacter_insuavis_AXX-A.fna_assembly.RAST.CDS.2068, Achromobacter_insuavis_AXX-A.fna_assembly.RAST.CDS.5140, Achromobacter_insuavis_AXX-A.fna_assembly.RAST.CDS.2069, Achromobacter_insuavis_AXX-A.fna_assembly.RAST.CDS.4403, Achromobacter_insuavis_AXX-A.fna_assembly.RAST.CDS.4119, Achromobacter_insuavis_AXX-A.fna_assembly.RAST.CDS.1487, Achromobacter_insuavis_AXX-A.fna_assembly.RAST.CDS.2498, Achromobacter_insuavis_AXX-A.fna_assembly.RAST.CDS.1246

Subsystem: Glycerolipid metabolism